Purine synthesis in Campylobacter coli 132 6
Subsystem of AGORA2 Campylobacter coli 132 6, a genome-scale metabolic model of Campylobacter coli 132 6, version 2.01. It holds 11 reactions and 12 genes.

reaction | equation | compartment | EC | gene rule | PMID
ADSL1r: adenylsuccinate lyase | N6-(1,2-Dicarboxyethyl)-AMP <=> AMP + Fumarate | cytosol | 4.3.2.2 | (purB [WP_002779145.1] or CCO5_RS06485 or WP_002785492.1 or CCO5_RS07585) or (CCO5_RS07585 or WP_002785492.1 or purB [WP_002779145.1] or CCO5_RS06485) | -
ADSL2r: adenylosuccinate lyase | (S)-2-[5-Amino-1-(5-phospho-D-ribosyl)imidazole-4-carboxamido]succinate <=> 5-Amino-1-(5-Phospho-D-ribosyl)imidazole-4-carboxamide + Fumarate | cytosol | 4.3.2.2 | (CCO5_RS07585 or purB [WP_002779145.1] or CCO5_RS06485 or WP_002785492.1) or (CCO5_RS07585 or purB [WP_002779145.1] or CCO5_RS06485 or WP_002785492.1) | -
AICART: Phosphoribosylaminoimidazolecarboxamide Formyltransferase | 10-Formyltetrahydrofolate + 5-Amino-1-(5-Phospho-D-ribosyl)imidazole-4-carboxamide <=> 5-Formamido-1-(5-phospho-D-ribosyl)imidazole-4-carboxamide + 5,6,7,8-Tetrahydrofolate | cytosol | 2.1.2.3 | - | -
IMPC: IMP Cyclohydrolase | H2O + IMP <=> 5-Formamido-1-(5-phospho-D-ribosyl)imidazole-4-carboxamide | cytosol | 2.1.2.3, 3.5.4.10 | - | -
GLUPRT: Glutamine Phosphoribosyldiphosphate Amidotransferase | L-glutamine + H2O + 5-Phospho-alpha-D-ribose 1-diphosphate => L-glutamate + Diphosphate + 5-Phospho-beta-D-ribosylamine | cytosol | 2.4.2.14 | 887282.3.1329.peg | -
PRAGS: phosphoribosylglycinamide synthetase | ATP + Glycine + 5-Phospho-beta-D-ribosylamine => ADP + N1-(5-Phospho-D-ribosyl)glycinamide + H+ + phosphate | cytosol | 6.3.4.13 | 887282.3.747.peg | -
GARFTi: phosphoribosylglycinamide formyltransferase, irreversible | 10-Formyltetrahydrofolate + N1-(5-Phospho-D-ribosyl)glycinamide => N2-Formyl-N1-(5-phospho-D-ribosyl)glycinamide + H+ + 5,6,7,8-Tetrahydrofolate | cytosol | 2.1.2.2 | 887282.3.1360_3.peg | -
PRFGS: Phosphoribosylformylglycinamidine Synthase | ATP + N2-Formyl-N1-(5-phospho-D-ribosyl)glycinamide + L-glutamine + H2O => ADP + 2-(Formamido)-N1-(5-phospho-D-ribosyl)acetamidine + L-glutamate + H+ + phosphate | cytosol | 6.3.5.3 | 887282.3.650_6.peg or 887282.3.651_7.peg | -
PRAIS: phosphoribosylaminoimidazole synthase | ATP + 2-(Formamido)-N1-(5-phospho-D-ribosyl)acetamidine => ADP + 5-amino-1-(5-phospho-D-ribosyl)imidazole + 2 H+ + phosphate | cytosol | 6.3.3.1 | 887282.3.876_8.peg | -
AIRC4: Phosphoribosylaminoimidazole carboxylase | 5-amino-1-(5-phospho-D-ribosyl)imidazole + ATP + Bicarbonate => 5-amino-1-(5-phospho-D-ribosyl)imidazole-4-carboxylate + ADP + H+ + phosphate | cytosol | 4.1.1.21 | 887282.3.38_22.peg | -
PRASCSi: phosphoribosylaminoimidazolesuccinocarboxamide synthase | 5-amino-1-(5-phospho-D-ribosyl)imidazole-4-carboxylate + L-aspartate + ATP => (S)-2-[5-Amino-1-(5-phospho-D-ribosyl)imidazole-4-carboxamido]succinate + ADP + H+ + phosphate | cytosol | 6.3.2.6 | 887282.3.652_10.peg | -

Genes: purB, CCO5_RS06485, WP_002785492.1, CCO5_RS07585, 887282.3.38_22.peg, 887282.3.1360_3.peg, 887282.3.1329.peg, 887282.3.747.peg, 887282.3.876_8.peg, 887282.3.652_10.peg, 887282.3.650_6.peg, 887282.3.651_7.peg